rm_E_siliculosus (natJimenez/eukaryo_methods): Glycolysis / Gluconeogenesis
Organism: an organism or community that the file does not name
12 reactions and 32 genes.
The model file names no subsystems; reactions are grouped by the subsystem or pathway that their identifiers have in BiGG, VMH, KEGG or MetaCyc, so a group may be only a fragment of its pathway.

1. glyceraldehyde-3-phosphate dehydrogenase;NAD-dependent glyceraldehyde-3-phosphate dehydrogenase;glyceraldehyde 3-phosphate dehydrogenase;NAD+-dependent glyceraldehyde-3-phosphate dehydrogenase (MNXR100040), EC 1.2.1.12
   D-glyceraldehyde 3-phosphate + NAD+ + phosphate ⇌ 3-phospho-D-glyceroyl phosphate + NADH + H+  (system)
   Genes: CBJ29997.1 or CBJ30340.1 or CBJ31240.1 or CBJ32822.1 or CBN75386.1
   Rhea 10303; KEGG R01061

2. phosphoglycerate kinase;3-phosphoglycerate kinase (MNXR102538), EC 2.7.2.3
   ATP + 3-phospho-D-glycerate ⇌ ADP + 3-phospho-D-glyceroyl phosphate  (system)
   Genes: CBN73855.1 or CBN75134.1 or CBN75135.1 or CBN75623.1 or CBN79775.1
   Rhea 14804; KEGG R01512

3. bisphosphoglycerate mutase (MNXR107112), EC 5.4.2.4
   3-phospho-D-glyceroyl phosphate → 2,3-diphospho-D-glycerate + H+  (system)
   Genes: CBJ28845.1 or CBN78717.1 or CBN79554.1
   Rhea 17768; KEGG R01662

4. phosphoenolpyruvate carboxykinase (ATP) (MNXR103099), EC 4.1.1.49
   ATP + oxaloacetate → ADP + CO2 + phosphoenolpyruvate  (system)
   Genes: CBJ26625.1
   Rhea 18618; KEGG R00341

5. phosphoglycerate enolase;phosphopyruvate hydratase (MNXR97932), EC 4.2.1.11
   2-phospho-D-glycerate ⇌ phosphoenolpyruvate + H2O  (system)
   Genes: CBJ32586.1 or CBN76679.1 or CBN78148.1
   Rhea 10167; KEGG R00658

6. pyruvate kinase (MNXR103371), EC 2.7.1.40
   ADP + phosphoenolpyruvate + H+ → ATP + pyruvate  (system)
   Genes: CBJ30464.1 or CBJ32589.1 or CBN80295.1
   Rhea 18157; KEGG R00200

7. aldose 1-epimerase (MNXR137960), EC 5.1.3.3
   alpha-D-glucopyranose ⇌ beta-D-glucopyranose  (system)
   Genes: CBJ26486.1
   Rhea 10264; KEGG R01602

8. triosephosphate isomerase;D-glyceraldehyde-3-phosphate aldose-ketose-isomerase;triose phosphate isomerase;triose-phosphate isomerase (MNXR146573), EC 5.3.1.1
   D-glyceraldehyde 3-phosphate ⇌ glycerone phosphate  (system)
   Genes: CBJ31207.1 or CBJ32973.1
   Rhea 18588; KEGG R01015

9. phosphoglucomutase;alpha-phosphoglucomutase (MNXR102548), EC 5.4.2.2
   alpha-D-glucopyranose 1-phosphate ⇌ D-glucopyranose-6-phosphate  (system)
   Genes: CBJ29496.1 or CBJ31711.1 or CBJ48481.1 or CBN79734.1
   Rhea 23539; KEGG R00959

10. acetyl-coA synthetase;acetyl CoA synthetase;acetate:CoA ligase (AMP-forming);acetyl-CoA synthetase (AMP-forming) (MNXR190571), EC 6.2.1.1
   acetate + ATP + CoA → acetyl-CoA + AMP + diphosphate  (system)
   Genes: CBN79823.1
   Rhea 23176; KEGG R00235

11. D-glucose 6-phosphate 1-epimerase (MNXR99911), EC 5.1.3.15
   alpha-D-glucose 6-phosphate ⇌ beta-D-glucose 6-phosphate  (system)
   Genes: CBJ31385.1
   Rhea 16252; KEGG R02739

12. dihydrolipoamide acetyltransferase;dihydrolipoyllysine-residue acetyltransferase;lipoate acetyltransferase (MNXR123104), EC 2.3.1.12
   CoA + Pyruvate-dehydrogenase-acetylDHlipoyl → acetyl-CoA + Pyruvate-dehydrogenase-dihydrolipoate  (system)
   Genes: CBJ32279.1 or CBN79680.2 or CBN79681.1
   KEGG R02569

Genes: CBJ29997.1, CBJ30340.1, CBJ31240.1, CBJ32822.1, CBN75386.1, CBN73855.1, CBN75134.1, CBN75135.1, CBN75623.1, CBN79775.1, CBJ26625.1, CBJ32586.1, CBN76679.1, CBN78148.1, CBJ28845.1, CBN78717.1, CBN79554.1, CBJ26486.1, CBJ31207.1, CBJ32973.1, CBJ29496.1, CBJ31711.1, CBJ48481.1, CBN79734.1, CBN79823.1, CBJ31385.1, CBJ32279.1, CBN79680.2, CBN79681.1, CBJ30464.1, CBJ32589.1, CBN80295.1